Nitrogen cycle - Aeromonas schubertii
KEGG pathway asr01310
Organism: Aeromonas schubertii (Prokaryotes > Bacteria > other Gammaproteobacteria > Aeromonas)
Derived from the reference map by orthology, which does not show that the pathway is active here.
Only part of this genome's gene assignments is listed here.
Class: Pathway map

[Dissimilatory nitrate reduction, nitrate => ammonia (module M00530, complete in this genome)]
(1) Nitrate => Nitrite. Nitrite + Acceptor + H2O <=> Nitrate + Reduced acceptor (R00798, EC 1.7.99.-). Catalysed by assimilatory nitrate reductase catalytic subunit: nasA (WL1483_2899); nitrate reductase (cytochrome): napA (WL1483_3411); nitrate reductase (cytochrome), electron transfer subunit: napB (WL1483_2286). Alternatively: 2 Ferrocytochrome + Nitrate <=> 2 Ferricytochrome + Nitrite + H2O (R03071, EC 1.9.6.1). Catalysed by nitrate reductase (cytochrome): napA.
(2) Nitrite => Ammonia. Ammonia + 3 NAD+ + 2 H2O <=> Nitrite + 3 NADH + 3 H+ (R00787, EC 1.7.1.15). Catalysed by nitrite reductase (NADH) large subunit: nirB (WL1483_189), nasB (WL1483_3620); nitrite reductase (NADH) small subunit: WL1483_1690, nirD (WL1483_3916). Alternatively: Ammonia + 2 H2O + 6 Ferricytochrome c <=> Nitrite + 6 Ferrocytochrome c + 6 H+ (R05712, EC 1.7.2.2). Catalysed by nitrite reductase (cytochrome c-552): nrfA (WL1483_1193).

[Modules complete in this genome]
- Dissimilatory nitrate reduction, nitrate => ammonia (M00530)
